One subsystem of Path2Models BMID000000142049, a genome-scale metabolic model of Streptococcus equi subsp. zooepidemicus (strain MGCS10565): 3 reactions and 1 gene.
The model assigns no subsystems; reactions are grouped by the KEGG pathway of their KEGG reaction, so a group may be only a fragment of its pathway. Arrows are two-way because the pipeline did not curate directions.

1. L-Valine:2-oxoglutarate aminotransferase, EC 2.6.1.42, 2.6.1.6
   3-methyl-2-oxobutanoate + L-glutamate <=> L-valine zwitterion + 2-oxoglutarate  (intracellular)
   Genes: Sez_1146

2. L-Isoleucine:2-oxoglutarate aminotransferase, EC 2.6.1.42, 2.6.1.67
   2-oxoglutarate + L-isoleucine zwitterion <=> (S)-3-methyl-2-oxovalerate + L-glutamate  (intracellular)
   Genes: Sez_1146

3. L-Leucine:2-oxoglutarate aminotransferase, EC 2.6.1.42, 2.6.1.6, 2.6.1.67
   4-methyl-2-oxopentanoate + L-glutamate <=> L-leucine zwitterion + 2-oxoglutarate  (intracellular)
   Genes: Sez_1146

Subsystem: Glucosinolate biosynthesis